Path2Models BMID000000141777: Zeatin biosynthesis
Organism: Rhizobium sp. (strain NGR234)
1 reaction and 1 gene.
The model assigns no subsystems; reactions are grouped by the KEGG pathway of their KEGG reaction, so a group may be only a fragment of its pathway. Arrows are two-way because the pipeline did not curate directions.

reaction | equation | compartment | EC | gene rule | PMID
MNXR59223_i: delta2-isopentenyl-diphosphate:tRNA isopentenyltransferase | Dimethylallyl diphosphate + polynucleotide ⇌ diphosphate(3-) + tRNA containing 6-isopentenyladenosine | intracellular | 2.5.1.75, 2.5.1.8 | NGR_c20210 | -